Pathway: Biosynthesis of nucleotide sugars - Methanobacterium alkalithermotolerans
KEGG pathway meme01250
Organism: Methanobacterium alkalithermotolerans (Prokaryotes > Archaea > Methanobacteriota > Methanobacterium)
Projected from a reference pathway through KEGG orthologs, so not all of it need apply to this organism.
Class: Pathway map

[dTDP-L-Rha biosynthesis, Glc-1P => dTDP-L-Rha (module M00793, complete in this genome)]
1. D-Glucose 1-phosphate => dTDP-glucose. dTTP + D-Glucose 1-phosphate <=> Diphosphate + dTDP-glucose (R02328, EC 2.7.7.24). Catalysed by glucose-1-phosphate thymidylyltransferase: rfbA (HYG87_01830); UDP-N-acetylglucosamine diphosphorylase / glucose-1-phosphate thymidylyltransferase / UDP-N-acetylgalactosamine diphosphorylase / glucosamine-1-phosphate N-acetyltransferase / galactosamine-1-phosphate N-acetyltransferase: HYG87_07335.
2. dTDP-glucose => dTDP-4-oxo-6-deoxy-D-glucose. dTDP-glucose <=> dTDP-4-oxo-6-deoxy-D-glucose + H2O (R06513, EC 4.2.1.46). Catalysed by dTDP-glucose 4,6-dehydratase: HYG87_01665, rfbB (HYG87_01910).
3. dTDP-4-oxo-6-deoxy-D-glucose <=> dTDP-4-dehydro-beta-L-rhamnose (R06514, EC 5.1.3.13). Catalysed by dTDP-4-dehydrorhamnose 3,5-epimerase: rfbC (HYG87_01835).
4. dTDP-4-dehydro-beta-L-rhamnose => dTDP-L-rhamnose. dTDP-L-rhamnose + NADP+ <=> dTDP-4-dehydro-beta-L-rhamnose + NADPH + H+ (R02777, EC 1.1.1.133). Catalysed by dTDP-4-dehydrorhamnose reductase: rfbD (HYG87_01825).

[UDP-GlcNAc biosynthesis, prokaryotes, Fru-6P => UDP-GlcNAc (module M00909, complete in this genome)]
1. D-Fructose 6-phosphate => D-Glucosamine 6-phosphate. L-Glutamine + D-Fructose 6-phosphate <=> L-Glutamate + D-Glucosamine 6-phosphate (R00768, EC 2.6.1.16). Catalysed by glutamine---fructose-6-phosphate transaminase (isomerizing): glmS (HYG87_10205).
2. D-Glucosamine 6-phosphate => alpha-D-Glucosamine 1-phosphate. alpha-D-Glucosamine 1-phosphate <=> D-Glucosamine 6-phosphate (R02060, EC 5.4.2.10). Catalysed by phosphoglucosamine mutase: glmM (HYG87_07340).
3. alpha-D-Glucosamine 1-phosphate => N-Acetyl-alpha-D-glucosamine 1-phosphate. Acetyl-CoA + alpha-D-Glucosamine 1-phosphate <=> CoA + N-Acetyl-alpha-D-glucosamine 1-phosphate (R05332, EC 2.3.1.157). Catalysed by UDP-N-acetylglucosamine diphosphorylase / glucose-1-phosphate thymidylyltransferase / UDP-N-acetylgalactosamine diphosphorylase / glucosamine-1-phosphate N-acetyltransferase / galactosamine-1-phosphate N-acetyltransferase: HYG87_07335.
4. N-Acetyl-alpha-D-glucosamine 1-phosphate => UDP-N-acetyl-alpha-D-glucosamine. UTP + N-Acetyl-alpha-D-glucosamine 1-phosphate <=> Diphosphate + UDP-N-acetyl-alpha-D-glucosamine (R00416, EC 2.7.7.23). Catalysed by UDP-N-acetylglucosamine diphosphorylase / glucose-1-phosphate thymidylyltransferase / UDP-N-acetylgalactosamine diphosphorylase / glucosamine-1-phosphate N-acetyltransferase / galactosamine-1-phosphate N-acetyltransferase: HYG87_07335.

[UDP-ManNAcA biosynthesis, UDP-GlcNAc => UDP-ManNAcA (module M01014, complete in this genome)]
1. UDP-N-acetyl-alpha-D-glucosamine <=> UDP-N-acetyl-D-mannosamine (R00420, EC 5.1.3.14). Catalysed by UDP-N-acetylglucosamine 2-epimerase (non-hydrolysing): wecB (HYG87_03515).
2. UDP-N-acetyl-D-mannosamine => UDP-N-acetyl-D-mannosaminouronate. UDP-N-acetyl-D-mannosamine + 2 NAD+ + H2O <=> UDP-N-acetyl-D-mannosaminouronate + 2 NADH + 2 H+ (R03317, EC 1.1.1.336). Catalysed by UDP-N-acetyl-D-mannosaminuronic acid dehydrogenase: HYG87_02005, HYG87_03510.

[UDP-GalNAc biosynthesis, Fru-6P => UDP-GalNAc (module M01002, partly present)]
1. D-Fructose 6-phosphate => D-Glucosamine 6-phosphate. Reaction R00768 (glmS), as in step 1 of module M00909.
2. D-Glucosamine 6-phosphate <=> D-Galactosamine 6-phosphate. Reaction R12220. No gene is listed for this step.
3. D-Galactosamine 6-phosphate => alpha-D-Galactosamine 1-phosphate. Reaction R12221. No gene is listed for this step.
4. alpha-D-Galactosamine 1-phosphate => N-Acetyl-alpha-D-galactosamine 1-phosphate. Acetyl-CoA + alpha-D-Galactosamine 1-phosphate <=> CoA + N-Acetyl-alpha-D-galactosamine 1-phosphate (R12242, EC 2.3.1.276). Catalysed by UDP-N-acetylglucosamine diphosphorylase / glucose-1-phosphate thymidylyltransferase / UDP-N-acetylgalactosamine diphosphorylase / glucosamine-1-phosphate N-acetyltransferase / galactosamine-1-phosphate N-acetyltransferase: HYG87_07335.
5. N-Acetyl-alpha-D-galactosamine 1-phosphate => UDP-N-acetyl-D-galactosamine. UTP + N-Acetyl-alpha-D-galactosamine 1-phosphate <=> Diphosphate + UDP-N-acetyl-D-galactosamine (R10183, EC 2.7.7.83). Catalysed by UDP-N-acetylglucosamine diphosphorylase / glucose-1-phosphate thymidylyltransferase / UDP-N-acetylgalactosamine diphosphorylase / glucosamine-1-phosphate N-acetyltransferase / galactosamine-1-phosphate N-acetyltransferase: HYG87_07335.

[UDP-Glc biosynthesis, Glc => UDP-Glc (module M00549, partly present)]
1. alpha-D-Glucose => alpha-D-Glucose 6-phosphate. Reaction R01786 or R02189. No gene is listed for this step.
2. alpha-D-Glucose 6-phosphate => D-Glucose 1-phosphate. D-Glucose 1-phosphate <=> alpha-D-Glucose 6-phosphate (R00959, EC 5.4.2.2). Catalysed by phosphomannomutase / phosphoglucomutase: glmM (HYG87_07280).
3. D-Glucose 1-phosphate => UDP-glucose. UTP + D-Glucose 1-phosphate <=> Diphosphate + UDP-glucose (R00289, EC 2.7.7.9). Catalysed by UTP--glucose-1-phosphate uridylyltransferase: galU (HYG87_02355).

[Further reactions]
  UDP-N-acetyl-alpha-D-glucosamine => UDP-N-acetyl-2-amino-2-deoxy-D-glucuronate. UDP-N-acetyl-alpha-D-glucosamine + 2 NAD+ + H2O <=> UDP-N-acetyl-2-amino-2-deoxy-D-glucuronate + 2 NADH + 2 H+ (R00421, EC 1.1.1.136). Catalysed by UDP-N-acetyl-D-glucosamine dehydrogenase: HYG87_01710.
  D-Mannose 6-phosphate <=> D-Mannose 1-phosphate (R01818, EC 5.4.2.8). Catalysed by phosphomannomutase / phosphoglucomutase: glmM.
  UDP-glucose => UDP-glucuronate. UDP-glucose + H2O + 2 NAD+ <=> UDP-glucuronate + 2 NADH + 2 H+ (R00286, EC 1.1.1.22). Catalysed by UDPglucose 6-dehydrogenase: HYG87_08320.
  UDP-glucose <=> UDP-alpha-D-galactose (R00291, EC 5.1.3.2). Catalysed by UDP-glucose 4-epimerase: HYG87_01715, galE (HYG87_02345).

[Modules complete in this genome]
  dTDP-L-Rha biosynthesis, Glc-1P => dTDP-L-Rha (M00793)
  UDP-GlcNAc biosynthesis, prokaryotes, Fru-6P => UDP-GlcNAc (M00909)
  UDP-ManNAcA biosynthesis, UDP-GlcNAc => UDP-ManNAcA (M01014)
